blankName (saracardoso/Metabolic_Models): Galactose metabolism
Organism: Homo sapiens
21 reactions and 29 genes.

1. MAR04130, EC 2.7.1.6
   ATP + galactose -> ADP + alpha-D-galactose-1-phosphate + H+  (cytosol)
   Genes: GALK1 or GALK2 Closed in the default model.

2. MAR08767, EC 2.7.7.12
   alpha-D-galactose-1-phosphate + H+ + UTP -> PPi + UDP-galactose  (cytosol)
   Genes: GALT Closed in the default model.

3. MAR04128, EC 5.1.3.2
   UDP-galactose <-> UDP-glucose  (cytosol)
   Genes: GALE
   Evidence: PMID 191453, 845161

4. MAR04132, EC 2.7.7.12
   galactose-1-phosphate + UDP-glucose -> glucose-1-phosphate + UDP-galactose  (cytosol)
   Genes: GALT
   Evidence: PMID 10993714 Closed in the default model.

5. MAR03944, EC 2.7.7.9
   glucose-1-phosphate + H+ + UTP -> PPi + UDP-glucose  (cytosol)
   Genes: UGP2
   Evidence: PMID 223665, 4433565, 4436332, 6318818, 6320876, 8612650

6. MAR04131, EC 2.7.7.12
   glucose-1-phosphate + UDP-galactose -> alpha-D-galactose-1-phosphate + UDP-glucose  (cytosol)
   Genes: GALT Closed in the default model.

7. MAR04303, EC 3.2.1.10, 3.2.1.20, 3.2.1.48
   H2O + sucrose -> fructose + glucose  (extracellular)
   Genes: SI or GAA or GANC or MGAM
   Evidence: PMID 12055199

8. MAR04832, EC 3.2.1.23
   3-keto-beta-D-galactose + glucose -> 3-ketolactose + H2O  (extracellular)
   Genes: LCT and GLB1L and GLB1 and TMPPE
   Evidence: PMID 3109378 Closed in the default model.

9. MAR04831, EC 1.1.99.13
   lactose + NAD+ <-> 3-ketolactose + H+ + NADH  (extracellular)

10. MAR04414, EC 2.7.1.6
   ATP + galactose -> ADP + galactose-1-phosphate + H+  (cytosol)
   Genes: GALK1 or GALK2 or FAM227B
   Evidence: PMID 8908517 Closed in the default model.

11. MAR04415, EC 3.2.1.23, 3.2.1.108
   H2O + lactose -> galactose + glucose  (extracellular)
   Genes: LCT and GLB1L and GLB1 and TMPPE
   Evidence: PMID 6786877

12. MAR04416, EC 3.2.1.22, 3.2.1.23
   galactosylglycerol + H2O -> galactose + glycerol  (extracellular)
   Genes: GLA or GLB1 or RPL36A
   Evidence: PMID 3569296 Closed in the default model.

13. MAR07674, EC 2.4.1.22
   glucose + UDP-galactose -> H+ + lactose + UDP  (Golgi apparatus)
   Genes: B4GALT1 or B4GALT2 or LALBA

14. MAR08761, EC 2.7.1.3
   ATP + D-tagatose -> ADP + D-tagatose-6-phosphate + H+  (cytosol)
   Genes: KHK Closed in the default model.

15. MAR04775, EC 2.7.1.11
   D-tagatose-6-phosphate + ITP -> H+ + IDP + tagatose-1,6-bisphosphate  (cytosol)
   Genes: PFKP or PFKL or PFKM
   Evidence: PMID 131802, 1810251 Closed in the default model.

16. MAR04774, EC 2.7.1.11
   CDP + H+ + tagatose-1,6-bisphosphate -> CTP + D-tagatose-6-phosphate  (cytosol)
   Genes: PFKP or PFKL or PFKM
   Evidence: PMID 131802, 1810251, 193556, 2987258, 6091737 Closed in the default model.

17. MAR08762, EC 4.1.2.13
   D-tagatose-6-phosphate -> DHAP + glyceraldehyde  (cytosol)
   Genes: ALDOC or ALDOB or ALDOA or LOC112694756 Closed in the default model.

18. MAR08764, EC 3.2.1.108
   H2O + lactose -> galactose + glucose  (lysosome)
   Genes: LCT Closed in the default model.

19. MAR08766, EC 1.1.1.21
   galactose + H+ + NADPH <-> galactitol + NADP+  (cytosol)
   Genes: AKR1B1 or AKR1B10

20. Ketohexokinase (D-Tagatose), EC 2.7.1.3
   ATP + D-tagatose -> ADP + H+ + D-Tagatose 1-Phosphate  (cytosol)
   Genes: KHK
   Evidence: PMID 2996495, 6284103, 6298387 Closed in the default model.

21. D-Tagatose 1-Phosphate D-Glyceraldehyde-3-Phosphate-Lyase, EC 4.1.2.13
   D-Tagatose 1-Phosphate -> DHAP + glyceraldehyde  (cytosol)
   Genes: ALDOB
   Evidence: PMID 2996495, 6284103, 6298387 Closed in the default model.